A KEGG organism pathway
Organism: Methanobrevibacter sp. TLL-48-HuF1 (Prokaryotes > Archaea > Methanobacteriota > Methanobrevibacter)
Projected from a reference pathway through KEGG orthologs, so not all of it need apply to this organism.

## Genes
* K4897_02310: phospho-N-acetylmuramoyl-pentapeptide-transferase [K01000; EC 2.7.8.13]
* K4897_03760: glycosyltransferase [K02563; EC 2.4.1.227]

Name of this pathway: Vancomycin resistance - Methanobrevibacter sp. TLL-48-HuF1
KEGG pathway metv01502
Class: Human Diseases > Drug resistance: antimicrobial

Vancomycin (VCM) is a glycopeptide antibiotic agent that inhibits the synthesis of peptidolgycan in the production of bacterial cell walls. It is active in most Gram-positive bacteria and acts by binding to the D-Ala-D-Ala C-terminus of pentapeptide, thus blocking the addition of subunits to the peptidoglycan backbone. The resistance to VCM was first described among enterococci in the late 1980s in Europe. Subsequently, vancomycin-resistant enteococci (VRE) have been observed in many countries. The genes encoding resistance are carried on plasmids that can tranfer themselves from cell to cell and on tranponsons that can jump from plamids to the chromosome. Up to now, at least six resistance operon types are characterized, namely VanA, VanB, VanC, VanD, VanE and VanG. The VanA and VanB operons are detected on plasmids or in the chromosome, whereas the rest are found in the chromosome. In addition, Streptomyces, which is non-pathogenic, non-glycopeptide-producing actinomycete, also shows high-level resistance to VCM. In Streptomyces, novel genes (vanK and vanJ) are characterized with no counterparts found in the resistance clusters of pathogenic bacteria. The expression of vancomycin resistance pathway is induced by the VanS-VanR two component system, and D-Ala-D-Lac or D-Ala-D-Ser dipsipeptides are formed in place of D-Ala-D-Ala dipeptide. Thus, VCM cannot bind to pentadepsipeptide[D-Lac] or pentadepsipeptide[D-Ser]. The D-Ala-D-Lac variation shows high levels of resistance to VCM, especially in VanA type, wheras the D-Ala-D-Ser variation shows low levels of resistance. The modified pepidoglycan can interact with cross-linking enzymes (PBPs), thus cell wall is successfully formed.
